KBase model GCF_001442535.1: genome-scale metabolic model of Lysobacter antibioticus

The model has 1101 reactions, 1033 metabolites and 732 genes. Metabolites by compartment: cytosol 952, extracellular space 81.
The model file names no subsystems; reactions are grouped by the subsystem or pathway that their identifiers have in BiGG, VMH, KEGG or MetaCyc, so a group may be only a fragment of its pathway.

Subsystems (reactions, genes):
- Reactions with no subsystem: 195, 188
- Exchange and demand reactions: 83, 0
- Glycerophospholipid metabolism: 56, 16
- Transport: 51, 31
- Purine metabolism: 46, 31
- Pyrimidine metabolism: 36, 32
- Arginine and proline metabolism: 28, 27
- Porphyrin and chlorophyll metabolism: 25, 21
- Valine, leucine and isoleucine degradation: 24, 24
- Transport, Inner Membrane: 23, 14
- Glycine, serine and threonine metabolism: 22, 24
- Fatty acid biosynthesis: 21, 21
- Cysteine and methionine metabolism: 19, 20
- Glycolysis / Gluconeogenesis: 18, 25
- Lipopolysaccharide biosynthesis: 18, 11
- Fatty acid elongation: 17, 9
- Phenylalanine, tyrosine and tryptophan biosynthesis: 17, 18
- Histidine metabolism: 16, 16
- Folate biosynthesis: 15, 16
- Ubiquinone and other terpenoid-quinone biosynthesis: 15, 11
- Glyoxylate and dicarboxylate metabolism: 14, 18
- Pentose phosphate pathway: 14, 16
- Oxidative Phosphorylation: 13, 25
- Terpenoid backbone biosynthesis: 13, 9
- Citrate cycle (TCA cycle): 12, 12
- Amino sugar and nucleotide sugar metabolism: 12, 15
- Alanine, aspartate and glutamate metabolism: 11, 18
- Nicotinate and nicotinamide metabolism: 11, 10
- Pantothenate and CoA biosynthesis: 10, 6
- Lipopolysaccharide Biosynthesis / Recycling: 10, 0
- Inorganic Ion Transport and Metabolism: 9, 15
- Riboflavin metabolism: 9, 5
- Valine, leucine and isoleucine biosynthesis: 9, 7
- Vitamin B6 metabolism: 8, 6
- Propanoate metabolism: 8, 7
- Lysine biosynthesis: 8, 5
- Pyruvate metabolism: 8, 11
- Peptidoglycan biosynthesis: 7, 4
- One carbon pool by folate: 7, 6
- Tryptophan metabolism: 7, 7
- Streptomycin biosynthesis: 6, 7
- Phenylalanine metabolism: 6, 11
- Glutathione metabolism: 5, 11
- Starch and sucrose metabolism: 5, 6
- beta-Alanine metabolism: 5, 9
- Thiamine metabolism: 5, 4
- Fatty Acid Degradation: 5, 10
- Galactose metabolism: 5, 9
- Cofactor and Prosthetic Group Biosynthesis: 4, 5
- Fructose and mannose metabolism: 4, 4
- Alternate Carbon Metabolism: 4, 2
- Methane metabolism: 3, 3
- Nitrogen metabolism: 3, 4
- Transport, Vacuolar: 3, 3
- Sulfur metabolism: 3, 3
- Lysine degradation: 3, 3
- D-Glutamine and D-glutamate metabolism: 3, 2
- Naphthalene degradation: 3, 1
- Biotin metabolism: 3, 3
- Synthesis and degradation of ketone bodies: 3, 4
- Glycerolipid metabolism: 3, 7
- Cysteine Metabolism: 2, 4
- glycerol-3-phosphate to cytochrome bo oxidase electron transfer: 2, 1
- Inositol phosphate metabolism: 2, 1
- Butanoate metabolism: 2, 8
- Carbon fixation in photosynthetic organisms: 2, 2
- Aminobenzoate degradation: 2, 7
- Pentose and glucuronate interconversions: 2, 2
- superpathway of chorismate metabolism: 2, 2
- Citric Acid Cycle: 2, 4
- Lipid A-core biosynthesis (E. coli K-12): 2, 1
- adenosylcobalamin biosynthesis II (aerobic): 2, 3
- D-Alanine metabolism: 2, 1
- aerobic respiration I (cytochrome c): 2, 5
- long-chain fatty acid activation: 2, 7
- Biosynthesis of siderophore group nonribosomal peptides: 1, 3
- superpathway of (Kdo)2-lipid A biosynthesis: 1, 1
- (aminomethyl)phosphonate degradation: 1, 1
- Methionine Metabolism: 1, 1
- Polycyclic aromatic hydrocarbon degradation: 1, 1
- spermine and spermidine degradation I: 1, 1
- Purine and Pyrimidine Biosynthesis: 1, 1
- Cyanoamino acid metabolism: 1, 1
- glycerol degradation I: 1, 1
- Teichoic acid biosynthesis: 1, 1
- superpathway of phospholipid biosynthesis I (bacteria): 1, 2
- Peptidoglycan Metabolism: 1, 1
- superoxide radicals degradation: 1, 3
- choline-O-sulfate degradation: 1, 3
- Tyrosine metabolism: 1, 1
- Dioxin degradation: 1, 1
- Oxidoreduction of electron transfer metabolites: 1, 14
- rubber biosynthesis: 1, 1
- Alanine and Aspartate Metabolism: 1, 1
- heterolactic fermentation: 1, 1
- ATP biosynthesis: 1, 5
- ophiobolin F biosynthesis: 1, 1
- Quinone Biosynthesis: 1, 1
- Methionine and cysteine metabolism: 1, 1
- L-valine degradation I: 1, 1
- Valine, leucine, and isoleucine metabolism: 1, 4
- Carbon fixation pathways in prokaryotes: 1, 4
- superpathway of cytosolic glycolysis (plants), pyruvate dehydrogenase and TCA cycle: 1, 3
- Styrene degradation: 1, 2
- Nucleotide Metabolism: 1, 1
- superpathway of histidine, purine, and pyrimidine biosynthesis: 1, 1
- Respiration: 1, 1
- sedoheptulose bisphosphate bypass: 1, 1
- Alternate Carbon: 1, 1
- superpathway of purine nucleotides de novo biosynthesis II: 1, 1
- Benzoate degradation: 1, 1
- pentose phosphate pathway (oxidative branch) I: 1, 2
- beta-alanine biosynthesis II: 1, 1
- Fatty acid activation: 1, 7
- Transport, extracellular: 1, 0
- Fatty acid synthesis: 1, 0
- Lipids: 1, 0
- Threonine and Lysine Metabolism: 1, 0
- L-lysine biosynthesis I: 1, 0

Biomass reaction GramNegativeBiomass auto biomass: 35.5403 H2O + 40.1102 ATP + 0.00309647 NAD + 0.00309647 NADP + 0.00309647 CoA + 0.00309647 FAD + 0.00309647 Pyridoxal phosphate + 0.00309647 S-Adenosyl-L-methionine + 0.219088 L-Glutamate + 0.00309647 Heme + 0.00309647 Mn2+ + 0.50987 Glycine + 0.00309647 Zn2+ + 0.427934 L-Alanine + 0.135407 GTP + 0.285438 L-Lysine + 0.200831 L-Aspartate + 0.00309647 GSH + 0.00309647 Sulfate + 0.246697 L-Arginine + 0.0841036 CTP + 0.219088 L-Glutamine + 0.179456 L-Serine + 0.00309647 TPP + 0.00309647 Cu2+ + 0.127801 L-Methionine + 0.0908319 UTP + 0.00309647 Ca2+ + 0.0472019 L-Tryptophan + 0.154519 L-Phenylalanine + 0.120677 L-Tyrosine + 0.0761465 L-Cysteine + 0.00309647 Tetrahydrofolate + 0.00309647 Cl- + 0.375389 L-Leucine + 0.0106359 dATP + 0.00309647 Putrescine + 0.0792636 L-Histidine + 0.184355 L-Proline + 0.200831 L-Asparagine + 0.00309647 Co2+ + 0.352233 L-Valine + 0.211073 L-Threonine + 0.00309647 Calomide + 0.00309647 10-Formyltetrahydrofolate + 0.00309647 K+ + 0.00309647 Riboflavin + 0.0213999 dGTP + 0.00309647 Mg + 0.00309647 Spermidine + 0.241799 L-Isoleucine + 0.00309647 5-Methyltetrahydrofolate + 0.0213999 dCTP + 0.0106359 TTP + 0.00309647 Siroheme + 0.0250106 Bactoprenyl diphosphate + 0.00309647 Fe2+ + 0.00309647 fe3 + 0.00309647 ACP + 0.00309647 2-Demethylmenaquinone 8 + 0.0250106 core oligosaccharide lipid A + 0.00309647 Menaquinone 8 + 0.010648 phosphatidylethanolamine dioctadecanoyl + 0.010648 Phosphatidylglycerol dioctadecanoyl + 0.00309647 Ubiquinone-8 + 0.0250106 Peptidoglycan polymer (n subunits) + 0.010648 Diisoheptadecanoylphosphatidylethanolamine + 0.010648 Dianteisoheptadecanoylphosphatidylethanolamine + 0.010648 Diisoheptadecanoylphosphatidylglycerol + 0.010648 Dianteisoheptadecanoylphosphatidylglycerol + 0.010648 Stearoylcardiolipin (B. subtilis) + 0.010648 Isoheptadecanoylcardiolipin (B. subtilis) + 0.010648 Anteisoheptadecanoylcardiolipin (B. subtilis) + Protein biosynthesis + DNA replication + RNA transcription => 40 ADP + 39.9969 Phosphate + 0.48459 PPi + 40 H+ + 0.00309647 Dimethylbenzimidazole + 0.00309647 Cobinamide + Biomass + 0.00309647 apo-ACP + 0.0250106 Peptidoglycan polymer (n-1 subunits)